Gut microbiome atlas model msp_0475: Butanoate metabolism
Organism: Prevotella sp. CAG:891 (metagenomic species pangenome msp_0475)
10 reactions.
The model file names no subsystems; reactions are grouped by the subsystem or pathway that their identifiers have in BiGG, VMH, KEGG or MetaCyc, so a group may be only a fragment of its pathway.

- Phosphate + H+ + Butyryl-CoA ⇌ CoA + Butanoylphosphate in the cytosol. Butanoyl-CoA:orthophosphate butanoyltransferase (EC 2.3.1.19), no gene assigned.
- ADP + Butanoylphosphate → ATP + H+ + Butyrate in the cytosol. ATP:butyrate 1-phosphotransferase (EC 2.7.2.7), no gene assigned.
- NADH + H+ + 4-Oxobutanoate → NAD + 4-Hydroxybutanoate in the cytosol. 4-Hydroxybutanoate:NAD+ oxidoreductase (EC 1.1.1.61), no gene assigned.
- Acetyl-CoA + 4-Hydroxybutanoate ⇌ Acetate + 4-Hydroxybutyryl-CoA in the cytosol. acetyl-CoA: 4-hydroxybutanoate CoA transferase (EC 2.8.3.-), no gene assigned.
- 4-Hydroxybutyryl-CoA ⇌ H2O + 3-Butenoyl-CoA in the cytosol. 4-hydroxybutyryl-CoA dehydratase (EC 4.2.1.120), no gene assigned.
- 3-Butenoyl-CoA ⇌ Crotonyl-CoA in the cytosol. Vinylacetyl-CoA delta3-delta2-isomerase (EC 5.3.3.3), no gene assigned.
- NAD + BDOH ⇌ NADH + H+ + ACTN in the cytosol. (R,R)-Butane-2,3-diol:NAD+ oxidoreductase (EC 1.1.1.4), no gene assigned.
- NADH + H+ + ACTN → NAD + (S,S)-2,3-Butanediol in the cytosol. (S,S)-Butane-2,3-diol:NAD+ oxidoreductase (EC 1.1.1.76), no gene assigned.
- NADH + H+ + Butanal → NAD + n-Butanol in the cytosol. rxn02527 (EC 1.1.1.-), no gene assigned.
- NADPH + H+ + Butanal ⇌ NADP + n-Butanol in the cytosol. rxn02528 (EC 1.1.1.-), no gene assigned.